AGORA2 Enterococcus faecalis TX2137: Tryptophan metabolism
Organism: Enterococcus faecalis TX2137
5 reactions and 5 genes.

reaction | equation | compartment | EC | gene rule | PMID
3-Hydroxykynurenamine Decarboxy-Lyase | 3-hydroxy-L-kynurenine + H+ => 3-Hydroxykynurenamine + CO2 | cytosol | 1.1.1.59 | WP_002355939.1 | -
5-(2-Formylethyl)-4,6-dihydroxypicolinate: NADP+ Oxidoreductase | 5-(beta-Formylethyl)-4,6-dihydroxypicolinate + H2O + NADP+ <=> 5-(beta-Carboxyethyl)-4,6-dihydroxypicolinate + 2 H+ + NADPH | cytosol | - | HMPREF9494_RS05375 or WP_002381968.1 | -
5-(2-Formylethyl)-4,6-dihydroxypicolinate: NAD+ Oxidoreductase | 5-(beta-Formylethyl)-4,6-dihydroxypicolinate + H2O + NAD+ <=> 5-(beta-Carboxyethyl)-4,6-dihydroxypicolinate + 2 H+ + NADH | cytosol | - | HMPREF9494_RS05375 or WP_002381968.1 | -
3-Hydroxyanthranilate carboxylyase | 3-hydroxyanthranilate <=> 2-Aminophenol + CO2 | cytosol | - | WP_002355939.1 | -
Catalase | 2 3-hydroxyanthranilate + 4 O2 => Cinnavalininate + 2 Hydrogen peroxide + 4 H+ + 2 superoxide | cytosol | 1.11.1.6 | WP_002379460.1 or HMPREF9494_RS06990 | -